One subsystem of BIN_10_SEED_model (joshamilton/Hamilton_acI_2017), a genome-scale metabolic model of an organism or community that the file does not name: 12 reactions and 15 genes.
The model file names no subsystems; reactions are grouped by the subsystem or pathway that their identifiers have in BiGG, VMH, KEGG or MetaCyc, so a group may be only a fragment of its pathway.

1. 2-Phospho-D-glycerate hydro-lyase, EC 4.2.1.11
   2-Phospho-D-glycerate <-> H2O + Phosphoenolpyruvate  (cytosol_0)
   Genes: BIN_10_CDS_1656

2. ATP:pyruvate O2-phosphotransferase, EC 2.7.1.40
   ATP + Pyruvate <-> Phosphoenolpyruvate + ADP  (cytosol_0)
   Genes: BIN_10_CDS_1901

3. Acetaldehyde:NAD+ oxidoreductase, EC 1.2.1.3
   H2O + NAD + Acetaldehyde -> 2 H+ + NADH + Acetate  (cytosol_0)
   Genes: BIN_10_CDS_1629 or BIN_10_CDS_1630 or BIN_10_CDS_1346

4. (S)-Lactate:NAD+ oxidoreductase, EC 1.1.1.27
   L-Lactate + NAD <-> H+ + Pyruvate + NADH  (cytosol_0)
   Genes: BIN_10_CDS_1394

5. pyruvate:thiamin diphosphate acetaldehydetransferase, EC 2.2.1.6
   H+ + Pyruvate + TPP -> 2-Hydroxyethyl-ThPP + CO2  (cytosol_0)
   Genes: (BIN_10_CDS_1967 and BIN_10_CDS_1966) or BIN_10_CDS_237

6. 2-(alpha-Hydroxyethyl)thiamine diphosphate:lipoamide, EC 1.2.4.1
   Lipoamide + 2-Hydroxyethyl-ThPP <-> S-Acetyldihydrolipoamide + TPP  (cytosol_0)
   Genes: BIN_10_CDS_237

7. D-Glyceraldehyde-3-phosphate:NAD+ oxidoreductase(phosphorylating), EC 1.2.1.13
   Glyceraldehyde3-phosphate + Phosphate + NAD <-> NADH + 1,3-Bisphospho-D-glycerate  (cytosol_0)
   Genes: BIN_10_CDS_1126

8. ATP:3-phospho-D-glycerate 1-phosphotransferase, EC 2.7.2.3
   H+ + ATP + 3-Phosphoglycerate <-> ADP + 1,3-Bisphospho-D-glycerate  (cytosol_0)
   Genes: BIN_10_CDS_1127

9. 2-Phospho-D-glycerate 2,3-phosphomutase, EC 5.4.2.4
   2-Phospho-D-glycerate <-> 3-Phosphoglycerate  (cytosol_0)
   Genes: BIN_10_CDS_1306

10. alpha-D-Glucose 6-phosphate ketol-isomerase, EC 5.1.3.15
   D-glucose-6-phosphate <-> beta-D-Glucose 6-phosphate  (cytosol_0)
   Genes: BIN_10_CDS_1521

11. beta-D-Glucose 6-phosphate ketol-isomerase, EC 5.3.1.9
   beta-D-Glucose 6-phosphate <-> D-fructose-6-phosphate  (cytosol_0)
   Genes: BIN_10_CDS_1521

12. D-Glyceraldehyde-3-phosphate ketol-isomerase, EC 5.3.1.1
   Glyceraldehyde3-phosphate <-> Glycerone-phosphate  (cytosol_0)
   Genes: BIN_10_CDS_1946 or BIN_10_CDS_1128

Genes: BIN_10_CDS_1656, BIN_10_CDS_1629, BIN_10_CDS_1630, BIN_10_CDS_1346, BIN_10_CDS_1521, BIN_10_CDS_1394, BIN_10_CDS_1967, BIN_10_CDS_1966, BIN_10_CDS_237, BIN_10_CDS_1126, BIN_10_CDS_1306, BIN_10_CDS_1901, BIN_10_CDS_1127, BIN_10_CDS_1946, BIN_10_CDS_1128

Subsystem: Glycolysis / Gluconeogenesis